Polyketide sugar unit biosynthesis in Citrobacter rodentium (strain ICC168)
Subsystem of Path2Models BMID000000140746, a genome-scale metabolic model of Citrobacter rodentium (strain ICC168). It holds 4 reactions and 12 genes.
The model assigns no subsystems; reactions are grouped by the KEGG pathway of their KEGG reaction, so a group may be only a fragment of its pathway. Arrows are two-way because the pipeline did not curate directions.

1. dTDP-6-deoxy-L-talose:NADP+ 4-oxidoreductase (MNXR19172_i), EC 1.1.1.133, 1.1.1.134
   H(+) + dTDP-4-dehydro-6-deoxy-L-mannose(2-) + NADPH ⇌ NADP(+) + dTDP-6-deoxy-beta-L-mannose  (intracellular)
   Genes: ROD_21761 or MetaCyc_GJIG_2200_MONOMER

2. dTDP-4-dehydro-6-deoxy-D-glucose 3,5-epimerase (MNXR20325_i), EC 5.1.3.13
   dTDP-4-dehydro-6-deoxy-L-mannose(2-) ⇌ dTDP-4-dehydro-6-deoxy-alpha-D-glucose  (intracellular)
   Genes: ROD_21741 or MetaCyc_GJIG_2198_MONOMER

3. dTDPglucose 4,6-hydro-lyase (MNXR5009_i), EC 4.2.1.46
   H2O + dTDP-4-dehydro-6-deoxy-alpha-D-glucose ⇌ dTDP-alpha-D-glucose  (intracellular)
   Genes: ROD_21771 or ROD_39591 or MetaCyc_GJIG_2201_MONOMER or MetaCyc_GJIG_4003_MONOMER

4. dTTP:alpha-D-glucose-1-phosphate thymidylyltransferase (MNXR31449_i), EC 2.7.7.24, 2.7.7.33
   H(+) + diphosphate(3-) + dTDP-alpha-D-glucose ⇌ H(+) + dTTP(3-) + alpha-D-glucose 1-phosphate(2-)  (intracellular)
   Genes: ROD_21751 or ROD_39581 or MetaCyc_GJIG_2199_MONOMER or MetaCyc_GJIG_4002_MONOMER

Genes: ROD_21761, MetaCyc_GJIG_2200_MONOMER, ROD_21741, MetaCyc_GJIG_2198_MONOMER, ROD_21771, ROD_39591, MetaCyc_GJIG_2201_MONOMER, MetaCyc_GJIG_4003_MONOMER, ROD_21751, ROD_39581, MetaCyc_GJIG_2199_MONOMER, MetaCyc_GJIG_4002_MONOMER